Nucleotide interconversion in Campylobacter jejuni subsp jejuni LMG 23218
Subsystem of AGORA2 Campylobacter jejuni subsp jejuni LMG 23218, a genome-scale metabolic model of Campylobacter jejuni subsp jejuni LMG 23218, version 2.01. It holds 57 reactions and 32 genes.

1. Adenylate Kinase (ADK1), EC 2.7.4.3
   AMP + ATP <=> 2 ADP  (cytosol)
   Genes: 889240.3.457_17.peg

2. adenylate kinase (Inorganic triphosphate) (ADK2), EC 2.7.4.3
   AMP + triphosphate(5-) <=> ADP + Diphosphate  (cytosol)
   Genes: CJE102_RS06345 or WP_002858481.1

3. Adentylate Kinase (GTP) (ADK3), EC 2.7.4.10, 2.7.4.4
   AMP + GTP <=> ADP + GDP  (cytosol)
   Genes: 889240.3.457_17.peg

4. Adenosine Kinase (ADNK1), EC 2.7.1.20, 2.7.1.74
   Adenosine + ATP => ADP + AMP + H+  (cytosol)
   Genes: WP_002872138.1 or CJE102_RS00905

5. Adenylosuccinate Synthase (ADSS), EC 6.3.4.4
   L-aspartate + GTP + IMP => N6-(1,2-Dicarboxyethyl)-AMP + GDP + 2 H+ + phosphate  (cytosol)
   Genes: 889240.3.632.peg

6. 3, 5-Bisphosphate Nucleotidase (BPNT), EC 3.1.3.7, 3.1.3.97
   H2O + adenosine 3,5-bismonophosphate(4-) => AMP + phosphate  (cytosol)
   Genes: CJE102_RS04880

7. ATPcytidine 5-Phosphotransferase (CYTDK1), EC 2.7.1.213, 2.7.1.48
   ATP + Cytidine => ADP + CMP + H+  (cytosol)
   Genes: WP_002872118.1

8. cytidine kinase (GTP) (CYTDK2), EC 2.7.1.213, 2.7.1.48
   Cytidine + GTP => CMP + GDP + H+  (cytosol)
   Genes: WP_002872118.1

9. Cytidylate Kinase (CMP) (CYTK1), EC 2.7.4.14, 2.7.4.25
   ATP + CMP <=> ADP + CDP  (cytosol)

10. adenylate kinase (CTP) (ADK5)
   AMP + CTP <=> ADP + CDP  (cytosol)
   Genes: 889240.3.457_17.peg

11. Nucleoside-Diphosphate Kinase (ATP:CDP) (NDPK3), EC 2.7.4.6
   ATP + CDP <=> ADP + CTP  (cytosol)
   Genes: CJE102_RS02635 or WP_002858685.1

12. dCTP deaminase (DCTPD2), EC 3.5.4.13
   CTP + H2O + H+ => Ammonium + UTP  (cytosol)
   Genes: WP_002854086.1 or CJE102_RS08255

13. CTP Synthase (NH3) (CTPS1), EC 6.3.4.2
   ATP + Ammonium + UTP => ADP + CTP + 2 H+ + phosphate  (cytosol)
   Genes: CJE102_RS02165 or (CJE102_RS03430 or WP_002852200.1)

14. UTPcytidine 5-phosphotransferase (CYTDK4), EC 2.7.1.48
   Cytidine + UTP => CMP + H+ + UDP  (cytosol)
   Genes: WP_002872118.1

15. Nucleoside-Diphosphate Kinase (ATP:UDP) (NDPK2), EC 2.7.4.6
   ATP + UDP <=> ADP + UTP  (cytosol)
   Genes: 889240.3.1217_16.peg

16. Uridine triphosphate:AMP phosphotransferase (UTPATPT), EC 2.7.4.10
   AMP + UTP <=> ADP + UDP  (cytosol)
   Genes: 889240.3.457_17.peg

17. Ribonucleoside-Diphosphate Reductase (CDP) (RNDR3), EC 1.17.4.1
   CDP + Reduced thioredoxin => dCDP + H2O + Oxidized thioredoxin  (cytosol)
   Genes: CJE102_RS05850 or CJE102_RS02150

18. adenylate kinase (dCTP) (ADK8)
   AMP + dCTP <=> ADP + dCDP  (cytosol)
   Genes: 889240.3.457_17.peg

19. Nucleoside-Diphosphate Kinase (ATP:dCDP) (NDPK7), EC 2.7.4.6
   ATP + dCDP <=> ADP + dCTP  (cytosol)
   Genes: CJE102_RS02635 or WP_002858685.1

20. dCTP deaminase (DCTPD), EC 3.5.4.13
   dCTP + H2O + H+ => dUTP + Ammonium  (cytosol)
   Genes: CJE102_RS08255 or WP_002854086.1

21. adenylate kinase (dUTP) (ADK11)
   AMP + dUTP <=> ADP + dUDP  (cytosol)
   Genes: 889240.3.457_17.peg

22. Nucleoside-Diphosphate Kinase (ATP:dUDP) (NDPK6), EC 2.7.4.6
   ATP + dUDP <=> ADP + dUTP  (cytosol)
   Genes: CJE102_RS02635 or WP_002858685.1

23. ATP:dUMP Phosphotransferase (URIDK3), EC 3.2.1.18
   ATP + dUMP <=> ADP + dUDP  (cytosol)
   Genes: WP_002871686.1 or CJE102_RS07670

24. Deoxyguanylate Kinase (dGMP:ATP) (DGK1), EC 2.7.4.12, 2.7.4.13, 2.7.4.8
   ATP + dGMP <=> ADP + dGDP  (cytosol)
   Genes: (WP_002871686.1 or CJE102_RS07670) or (CJE102_RS07670 or WP_002871686.1)

25. adenylate kinase (dGTP) (ADK9)
   AMP + dGTP <=> ADP + dGDP  (cytosol)
   Genes: 889240.3.457_17.peg

26. Nucleoside-Diphosphate Kinase (ATP:dGDP) (NDPK5), EC 2.7.4.6
   ATP + dGDP <=> ADP + dGTP  (cytosol)
   Genes: CJE102_RS02635 or WP_002858685.1

27. Deoxyuridine Kinase (ATP:Deoxyuridine) (DURIK1), EC 2.7.1.145, 2.7.1.21
   ATP + Deoxyuridine => ADP + dUMP + H+  (cytosol)
   Genes: WP_002871990.1

28. Thymidylate Synthase (TMDS), EC 2.1.1.45
   dUMP + 5,10-Methylenetetrahydrofolate => 7,8-Dihydrofolate + dTMP  (cytosol)

29. DTMP Kinase (DTMPK), EC 2.7.4.12, 2.7.4.13, 2.7.4.9
   ATP + dTMP => ADP + dTDP  (cytosol)
   Genes: CJE102_RS00655 or WP_002852526.1

30. adenylate kinase (dTTP) (ADK10)
   AMP + dTTP <=> ADP + dTDP  (cytosol)
   Genes: 889240.3.457_17.peg

31. Nucleoside-Diphosphate Kinase (ATP:dTDP) (NDPK4), EC 2.7.4.6
   ATP + dTDP <=> ADP + dTTP  (cytosol)
   Genes: CJE102_RS02635 or WP_002858685.1

32. Deoxyuridine Phosphorylase (DURIPP), EC 2.4.2.1, 2.4.2.2, 2.4.2.3, 2.4.2.4
   Deoxyuridine + phosphate <=> 2-Deoxy-D-ribose 1-phosphate + uracil  (cytosol)
   Genes: WP_002853142.1

33. Guanosine ribohydrolase (GNNUC), EC 3.2.2.1
   Guanosine + H2O => Guanine + D-ribose  (cytosol)
   Genes: CJE102_RS02600

34. IMP Dehydrogenase (IMPD), EC 1.1.1.205
   H2O + IMP + NAD+ => H+ + NADH + Xanthosine 5-phosphate  (cytosol)
   Genes: 889240.3.114_19.peg

35. GMP Synthase (GMPS2), EC 6.3.5.2
   ATP + L-glutamine + H2O + Xanthosine 5-phosphate => AMP + L-glutamate + GMP + 2 H+ + Diphosphate  (cytosol)
   Genes: 889240.3.393_17.peg

36. Guanylate Kinase (GMP:ATP) (GK1), EC 2.7.4.8
   ATP + GMP <=> ADP + GDP  (cytosol)
   Genes: (CJE102_RS07670 or WP_002871686.1) or (WP_002871686.1 or CJE102_RS07670)

37. guanylate kinase (GMPdATP) (GK2), EC 2.7.4.8
   dATP + GMP <=> dADP + GDP  (cytosol)
   Genes: WP_002871686.1 or CJE102_RS07670

38. adenylate kinase (dATP) (ADK7)
   AMP + dATP <=> ADP + dADP  (cytosol)
   Genes: 889240.3.457_17.peg

39. Nucleoside-Diphosphate Kinase (ATP:dADP) (NDPK8), EC 2.7.4.6
   ATP + dADP <=> ADP + dATP  (cytosol)
   Genes: CJE102_RS02635 or WP_002858685.1

40. ATP:AMP Phosphotransferase Ec:2.7.4.11 (r0345)
   ATP + dAMP(2-) <=> ADP + dADP  (cytosol)
   Genes: WP_002858481.1 or CJE102_RS06345

41. Inosine hydrolase (INSH), EC 3.2.2.8
   H2O + Inosine => Hypoxanthine + D-ribose  (cytosol)
   Genes: CJE102_RS02600

42. Nucleoside-Diphosphate Kinase (ATP:GDP) (NDPK1), EC 2.7.4.6
   ATP + GDP <=> ADP + GTP  (cytosol)
   Genes: CJE102_RS02635 or WP_002858685.1

43. Nucleoside-Diphosphate Kinase (ATP:DIDP) (NDPK10), EC 2.7.4.6
   ATP + dIDP <=> ADP + dITP(4-)  (cytosol)
   Genes: WP_002858685.1

44. Nucleoside-Diphosphate Kinase (ATP:IDP) (NDPK9), EC 2.7.4.6
   ATP + IDP(3-) <=> ADP + ITP(3-)  (cytosol)
   Genes: CJE102_RS02635 or WP_002858685.1

45. ATP:nucleoside-phosphate phosphotransferase (NPPH)
   ATP + Nucleoside phosphate <=> ADP + Nucleoside diphosphate  (cytosol)
   Genes: CJE102_RS07670 or WP_002871686.1

46. guanosine-3,5-bis(diphosphate) 3-diphosphatase (PPGPPDP), EC 3.1.7.2
   H2O + Guanosine 3,5-bis(diphosphate) => GDP + Diphosphate  (cytosol)
   Genes: CJE102_RS08150

47. Purine-Nucleoside Phosphorylase (Adenosine) (PUNP1), EC 2.4.2.1
   Adenosine + phosphate <=> Adenine + alpha-D-Ribose 1-phosphate  (cytosol)
   Genes: WP_002853142.1

48. Purine-Nucleoside Phosphorylase (Xanthosine) (PUNP7), EC 2.4.2.-, 2.4.2.1
   phosphate + xanthosine <=> alpha-D-Ribose 1-phosphate + Xanthine  (cytosol)
   Genes: WP_002853142.1

49. Ribonucleoside-Diphosphate Reductase (ADP) (RNDR1), EC 1.17.4.1
   ADP + Reduced thioredoxin => dADP + H2O + Oxidized thioredoxin  (cytosol)
   Genes: CJE102_RS05850 or CJE102_RS02150

50. Ribonucleoside-Diphosphate Reductase (GDP) (RNDR2), EC 1.17.4.1
   GDP + Reduced thioredoxin => dGDP + H2O + Oxidized thioredoxin  (cytosol)
   Genes: CJE102_RS05850 or CJE102_RS02150

51. Ribonucleoside-Diphosphate Reductase (UDP) (RNDR4), EC 1.17.4.1
   Reduced thioredoxin + UDP => dUDP + H2O + Oxidized thioredoxin  (cytosol)
   Genes: CJE102_RS05850 or CJE102_RS02150

52. Sulfate Adenylyltransferase (SADT), EC 2.7.7.4
   ATP + H+ + sulfate => 5-adenylyl sulfate(2-) + Diphosphate  (cytosol)
   Genes: 889240.3.380_11.peg or 889240.3.381_4.peg

53. Adenylyl-Sulfate Kinase (ADSK), EC 2.7.1.25
   5-adenylyl sulfate(2-) + ATP => ADP + H+ + Phosphoadenosine phosphosulfate  (cytosol)
   Genes: 889240.3.1044.peg

54. Thymidine Kinase (ATP:Thymidine) (TMDK1), EC 2.7.1.145, 2.7.1.21
   ATP + Thymidine => ADP + dTMP + H+  (cytosol)
   Genes: WP_002871990.1

55. UMP Kinase (UMPK), EC 2.7.4.14, 2.7.4.22, 2.7.4.4
   ATP + UMP <=> ADP + UDP  (cytosol)
   Genes: (WP_002858481.1 or CJE102_RS06345) or (CJE102_RS07670 or WP_002871686.1)

56. Guanosine Aminohydrolase (r1384), EC 3.5.4.15
   Guanosine + H2O + H+ <=> Ammonium + xanthosine  (cytosol)
   Genes: CJE102_RS00395

57. Xanthosine hydrolase (XTSNH), EC 3.2.2.8
   H2O + xanthosine => D-ribose + Xanthine  (cytosol)
   Genes: CJE102_RS02600